# Cardiolipin Biosynthesis CL(11:0/a-13:0/i-13:0/19:0) (SMP0185933)

Organism: Homo sapiens
Category: Metabolite Pathway / Metabolic

## Summary
Cardiolipin (CL) is an important component of the inner mitochondrial membrane where it constitutes about 20% of the total lipid composition. It is essential for the optimal function of numerous enzymes that are involved in mitochondrial energy metabolism (Wikipedia). Cardiolipin biosynthesis occurs mainly in the mitochondria, but there also exists an alternative synthesis route for CDP-diacylglycerol that takes place in the endoplasmic reticulum. This second route may supplement this pathway. All membrane-localized enzymes are coloured dark green in the image. First, dihydroxyacetone phosphate (or glycerone phosphate) from glycolysis is used by the cytosolic enzyme glycerol-3-phosphate dehydrogenase [NAD(+)] to synthesize sn-glycerol 3-phosphate. Second, the mitochondrial outer membrane enzyme glycerol-3-phosphate acyltransferase esterifies an acyl-group to the sn-1 position of sn-glycerol 3-phosphate to form 1-acyl-sn-glycerol 3-phosphate (lysophosphatidic acid or LPA). Third, the enzyme 1-acyl-sn-glycerol-3-phosphate acyltransferase converts LPA into phosphatidic acid (PA or 1,2-diacyl-sn-glycerol 3-phosphate) by esterifying an acyl-group to the sn-2 position of the glycerol backbone. PA is then transferred to the inner mitochondrial membrane to continue cardiolipin synthesis. Fourth, magnesium-dependent phosphatidate cytidylyltransferase catalyzes the conversion of PA into CDP-diacylglycerol. Fifth, CDP-diacylglycerol--glycerol-3-phosphate 3-phosphatidyltransferase synthesizes phosphatidylglycerophosphate (PGP). Sixth, phosphatidylglycerophosphatase and protein-tyrosine phosphatase dephosphorylates PGP to form phosphatidylglycerol (PG). Last, cardiolipin synthase catalyzes the synthesis of cardiolipin by transferring a phosphatidyl group from a second CDP-diacylglycerol to PG. It requires a divalent metal cation cofactor.

## Proteins
Glycerol-3-phosphate dehydrogenase [NAD(+)], cytoplasmic (GPD1, P21695); 1-Acyl-sn-glycerol-3-phosphate acyltransferase epsilon (AGPAT5, Q9NUQ2); Phosphatidate cytidylyltransferase 2 (CDS2, O95674); CDP-diacylglycerol--glycerol-3-phosphate 3-phosphatidyltransferase, mitochondrial (PGS1, Q32NB8); Phosphatidylglycerophosphatase and protein-tyrosine phosphatase 1 (PTPMT1, Q8WUK0); Cardiolipin synthase (CRLS1, Q9UJA2); Glycerol-3-phosphate acyltransferase

## Genes in the diagram
GPAM

## Metabolites
Anteisotridecanoyl-CoA; Coenzyme A; Cytidine monophosphate; Cytidine triphosphate; Dihydroxyacetone phosphate; Glycerol 3-phosphate; Hydrogen Ion; NAD; NADH; PG(16:0/16:0); Phosphate; Pyrophosphate; Undecanoyl-CoA; Water

## Reactions among these elements
1. Dihydroxyacetone phosphate + NADH => Glycerol 3-phosphate + NAD; catalyst: Glycerol-3-phosphate dehydrogenase [NAD(+)], cytoplasmic (GPD1)

## References
PMID 16678169, PMID 21173190, PMID 22409430, PMID 16460752, PMID 24549054, PMID 7772607, PMID 14702039, PMID 17974005